Pathway: Carbon metabolism - Buchnera aphidicola JF98 (Acyrthosiphon pisum)
KEGG pathway baw01200
Organism: Buchnera aphidicola JF98 (Acyrthosiphon pisum) (Prokaryotes > Bacteria > Enterobacteria > Buchnera)
The steps and any description are KEGG's general ones. This genome's genes are matched to them by orthology.
Class: Pathway map

Carbon metabolism is the most basic aspect of life. This map presents an overall view of central carbon metabolism, where the number of carbons is shown for each compound denoted by a circle, excluding a cofactor (CoA, CoM, THF, or THMPT) that is replaced by an asterisk. The map contains carbon utilization pathways of glycolysis (map00010), pentose phosphate pathway (map00030), and citrate cycle (map00020), and six known carbon fixation pathways (map00710 and map00720) as well as some pathways of methane metabolism (map00680). The six carbon fixation pathways are: (1) reductive pentose phosphate cycle (Calvin cycle) in plants and cyanobacteria that perform oxygenic photosynthesis, (2) reductive citrate cycle in photosynthetic green sulfur bacteria and some chemolithoautotrophs, (3) 3-hydroxypropionate bi-cycle in photosynthetic green nonsulfur bacteria, two variants of 4-hydroxybutyrate pathways in Crenarchaeota called (4) hydroxypropionate-hydroxybutyrate cycle and (5) dicarboxylate-hydroxybutyrate cycle, and (6) reductive acetyl-CoA pathway in methanogenic bacteria.

Cysteine biosynthesis, serine => cysteine (module M00021, complete in this genome)
Step 1: L-Serine => O-Acetyl-L-serine. L-Serine + Acetyl-CoA <=> O-Acetyl-L-serine + CoA (R00586, EC 2.3.1.30). Catalysed by serine O-acetyltransferase: CWU_00300.
Step 2: O-Acetyl-L-serine + Hydrogen sulfide => L-Cysteine. O-Acetyl-L-serine + Hydrogen sulfide <=> L-Cysteine + Acetate (R00897, EC 2.5.1.47). Catalysed by cysteine synthase: CWU_00390.

Pentose phosphate pathway (Pentose phosphate cycle) (module M00004, partly present)
Step 1: beta-D-Glucose 6-phosphate => D-Glucono-1,5-lactone 6-phosphate. Reaction R02736 or R10907. No gene is listed for this step.
Step 2: D-Glucono-1,5-lactone 6-phosphate => 6-Phospho-D-gluconate. D-Glucono-1,5-lactone 6-phosphate + H2O <=> 6-Phospho-D-gluconate (R02035, EC 3.1.1.31). Catalysed by 6-phosphogluconolactonase: CWU_01905.
Step 3: 6-Phospho-D-gluconate => D-Ribulose 5-phosphate. Reaction R01528 or R10221. No gene is listed for this step.
Step 4: D-Ribulose 5-phosphate <=> D-Xylulose 5-phosphate (R01529, EC 5.1.3.1). Catalysed by ribulose-phosphate 3-epimerase: CWU_03480.
Step 5: From the product of step 3: D-Ribulose 5-phosphate <=> D-Ribose 5-phosphate. D-Ribose 5-phosphate <=> D-Ribulose 5-phosphate (R01056, EC 5.3.1.6). Catalysed by ribose 5-phosphate isomerase A: CWU_02665.
Step 6: D-Ribose 5-phosphate + D-Xylulose 5-phosphate <=> Sedoheptulose 7-phosphate + D-Glyceraldehyde 3-phosphate. Sedoheptulose 7-phosphate + D-Glyceraldehyde 3-phosphate <=> D-Ribose 5-phosphate + D-Xylulose 5-phosphate (R01641, EC 2.2.1.1). Catalysed by transketolase: CWU_00575.
Step 7: Sedoheptulose 7-phosphate + D-Glyceraldehyde 3-phosphate <=> D-Erythrose 4-phosphate + D-Fructose 6-phosphate. Reaction R08575. No gene is listed for this step.
Step 8: D-Erythrose 4-phosphate + D-Xylulose 5-phosphate <=> D-Fructose 6-phosphate + D-Glyceraldehyde 3-phosphate. D-Fructose 6-phosphate + D-Glyceraldehyde 3-phosphate <=> D-Erythrose 4-phosphate + D-Xylulose 5-phosphate (R01067, EC 2.2.1.1). Catalysed by transketolase: CWU_00575.
Step 9: D-Fructose 6-phosphate <=> alpha-D-Glucose 6-phosphate. alpha-D-Glucose 6-phosphate <=> D-Fructose 6-phosphate (R13199, EC 5.3.1.9). Catalysed by glucose-6-phosphate isomerase: pgi (CWU_03695).
Step 10: alpha-D-Glucose 6-phosphate <=> beta-D-Glucose 6-phosphate (R02739, EC 5.3.1.9). Catalysed by glucose-6-phosphate isomerase: pgi.

Glycolysis (Embden-Meyerhof pathway), glucose => pyruvate (module M00001, partly present)
Step 1: alpha-D-Glucose => alpha-D-Glucose 6-phosphate. Reaction R01786 or R02189 or R09085. No gene is listed for this step.
Step 2: alpha-D-Glucose 6-phosphate <=> D-Fructose 6-phosphate. Reaction R13199 (pgi), as in step 9 of module M00004.
Step 3: D-Fructose 6-phosphate => D-Fructose 1,6-bisphosphate. Reaction R00756 or R05805. No gene is listed for this step.
Step 4: D-Fructose 1,6-bisphosphate <=> Glycerone phosphate + D-Glyceraldehyde 3-phosphate. Reaction R01068. No gene is listed for this step.
Step 5: Glycerone phosphate <=> D-Glyceraldehyde 3-phosphate. D-Glyceraldehyde 3-phosphate <=> Glycerone phosphate (R01015, EC 5.3.1.1). Catalysed by triosephosphate isomerase (TIM): tpiA (CWU_01990).
Step 6: D-Glyceraldehyde 3-phosphate <=> 3-Phospho-D-glyceroyl phosphate. D-Glyceraldehyde 3-phosphate + Orthophosphate + NAD+ <=> 3-Phospho-D-glyceroyl phosphate + NADH + H+ (R01061, EC 1.2.1.12). Catalysed by glyceraldehyde 3-phosphate dehydrogenase (phosphorylating): CWU_01935.
Step 7: 3-Phospho-D-glyceroyl phosphate <=> 3-Phospho-D-glycerate. Reaction R01512. No gene is listed for this step.
Step 8: 3-Phospho-D-glycerate <=> 2-Phospho-D-glycerate. 2-Phospho-D-glycerate <=> 3-Phospho-D-glycerate (R01518, EC 5.4.2.11). Catalysed by 2,3-bisphosphoglycerate-dependent phosphoglycerate mutase: gpmA (CWU_01965).
Step 9: 2-Phospho-D-glycerate <=> Phosphoenolpyruvate. 2-Phospho-D-glycerate <=> Phosphoenolpyruvate + H2O (R00658, EC 4.2.1.11). Catalysed by enolase 1/2/3: eno (CWU_02690).
Step 10: Phosphoenolpyruvate => Pyruvate. ATP + Pyruvate <=> ADP + Phosphoenolpyruvate (R00200, EC 2.7.1.40). Catalysed by pyruvate kinase: CWU_02085.

Further reactions
- Glycine => L-Serine. 5,10-Methylenetetrahydrofolate + Glycine + H2O <=> Tetrahydrofolate + L-Serine (R00945, EC 2.1.2.1). Catalysed by glycine hydroxymethyltransferase: glyA (CWU_01885).
- Glycine => Ammonia. Glycine + Tetrahydrofolate + NAD+ <=> 5,10-Methylenetetrahydrofolate + Ammonia + CO2 + NADH + H+ (R01221, EC 1.4.1.27). Catalysed by dihydrolipoyl dehydrogenase: CWU_01325.
- Acetate <=> Acetyl phosphate. ATP + Acetate <=> ADP + Acetyl phosphate (R00315, EC 2.7.2.1). Catalysed by acetate kinase: CWU_01135.
- 5,10-Methylenetetrahydrofolate => 5-Methyltetrahydrofolate. 5-Methyltetrahydrofolate + NAD+ <=> 5,10-Methylenetetrahydrofolate + NADH + H+ (R07168, EC 1.5.1.54). Catalysed by methylenetetrahydrofolate reductase (NADH): metF (CWU_00255).
- Dihydrolipoylprotein => Lipoylprotein. Dihydrolipoylprotein + NAD+ <=> Lipoylprotein + NADH + H+ (R03815, EC 1.8.1.4). Catalysed by dihydrolipoyl dehydrogenase: CWU_01325.
- D-Ribose 5-phosphate <=> 5-Phospho-alpha-D-ribose 1-diphosphate. ATP + D-Ribose 5-phosphate <=> AMP + 5-Phospho-alpha-D-ribose 1-diphosphate (R01049, EC 2.7.6.1). Catalysed by ribose-phosphate pyrophosphokinase: CWU_01100.
- Pyruvate => Acetyl-CoA. Pyruvate + CoA + NAD+ <=> Acetyl-CoA + CO2 + NADH + H+ (R00209, EC 1.2.1.104). Catalysed by dihydrolipoyl dehydrogenase: CWU_01325; pyruvate dehydrogenase E2 component (dihydrolipoyllysine-residue acetyltransferase): CWU_01320.
- 2-Oxoglutarate => Succinyl-CoA. 2-Oxoglutarate + CoA + NAD+ <=> Succinyl-CoA + CO2 + NADH + H+ (R08549, EC 1.2.1.105). Catalysed by 2-oxoglutarate dehydrogenase E1 component: sucA (CWU_01955); dihydrolipoyl dehydrogenase: CWU_01325; 2-oxoglutarate dehydrogenase E2 component (dihydrolipoamide succinyltransferase): CWU_01960.
- alpha-D-Glucose 6-phosphate <=> beta-D-Fructose 6-phosphate (R02740, EC 5.3.1.9). Catalysed by glucose-6-phosphate isomerase: pgi.

Modules complete in this genome
- Cysteine biosynthesis, serine => cysteine (M00021)
- PRPP biosynthesis, ribose-5P => PRPP (M00005)
